A KEGG organism pathway
Organism: Limosilactobacillus reuteri subsp. reuteri JCM 1112 (Prokaryotes > Bacteria > Bacilli > Limosilactobacillus)
Projected from a reference pathway through KEGG orthologs, so not all of it need apply to this organism.

## Reactions
* Pyruvate => (S)-2-Acetolactate. (S)-2-Acetolactate + CO2 <=> 2 Pyruvate (R00226, EC 2.2.1.6). Catalysed by acetolactate synthase I/II/III large subunit: LAR_0126.
* 2-Oxobutanoate => (S)-2-Aceto-2-hydroxybutanoate. Pyruvate + 2-Oxobutanoate <=> (S)-2-Aceto-2-hydroxybutanoate + CO2 (R08648, EC 2.2.1.6). Catalysed by acetolactate synthase I/II/III large subunit: LAR_0126.

The pathway described above: Valine, leucine and isoleucine biosynthesis - Limosilactobacillus reuteri subsp. reuteri JCM 1112
KEGG pathway lrf00290
Class: Metabolism > Amino acid metabolism
